Pathway: Novobiocin biosynthesis - Rhizobium etli bv. mimosae IE4771
KEGG pathway rei00401
Organism: Rhizobium etli bv. mimosae IE4771 (Prokaryotes > Bacteria > Alphaproteobacteria > Rhizobium)
Genes are placed on KEGG's reference pathway by orthology. The organism may not use every step.
Class: Metabolism > Biosynthesis of other secondary metabolites

## Reactions
L-Tyrosine <=> 3-(4-Hydroxyphenyl)pyruvate. L-Tyrosine + 2-Oxoglutarate <=> 3-(4-Hydroxyphenyl)pyruvate + L-Glutamate (R00734, EC 2.6.1.1, 2.6.1.57, 2.6.1.9). Catalysed by aspartate aminotransferase: aatA-2 (IE4771_PE00652), aatA-1 (IE4771_CH03255); histidinol-phosphate aminotransferase: hisC-1 (IE4771_CH04126), hisC-2 (IE4771_CH04346), IE4771_CH01422, hisC-3 (IE4771_PB00174); aromatic-amino-acid transaminase: IE4771_PD00279.
Prephenate => 3-(4-Hydroxyphenyl)pyruvate. Prephenate + NAD+ <=> 3-(4-Hydroxyphenyl)pyruvate + CO2 + NADH + H+ (R01728, EC 1.3.1.12). Catalysed by cyclohexadieny/prephenate dehydrogenase: tyrC (IE4771_CH04125).
